Cardiolipin Biosynthesis CL(10:0/a-17:0/21:0/24:0) (SMP0179955)

Organism: Homo sapiens
Category: Metabolic

Description
Cardiolipin (CL) is an important component of the inner mitochondrial membrane where it constitutes about 20% of the total lipid composition. It is essential for the optimal function of numerous enzymes that are involved in mitochondrial energy metabolism (Wikipedia). Cardiolipin biosynthesis occurs mainly in the mitochondria, but there also exists an alternative synthesis route for CDP-diacylglycerol that takes place in the endoplasmic reticulum. This second route may supplement this pathway. All membrane-localized enzymes are coloured dark green in the image. First, dihydroxyacetone phosphate (or glycerone phosphate) from glycolysis is used by the cytosolic enzyme glycerol-3-phosphate dehydrogenase [NAD(+)] to synthesize sn-glycerol 3-phosphate. Second, the mitochondrial outer membrane enzyme glycerol-3-phosphate acyltransferase esterifies an acyl-group to the sn-1 position of sn-glycerol 3-phosphate to form 1-acyl-sn-glycerol 3-phosphate (lysophosphatidic acid or LPA). Third, the enzyme 1-acyl-sn-glycerol-3-phosphate acyltransferase converts LPA into phosphatidic acid (PA or 1,2-diacyl-sn-glycerol 3-phosphate) by esterifying an acyl-group to the sn-2 position of the glycerol backbone. PA is then transferred to the inner mitochondrial membrane to continue cardiolipin synthesis. Fourth, magnesium-dependent phosphatidate cytidylyltransferase catalyzes the conversion of PA into CDP-diacylglycerol. Fifth, CDP-diacylglycerol--glycerol-3-phosphate 3-phosphatidyltransferase synthesizes phosphatidylglycerophosphate (PGP). Sixth, phosphatidylglycerophosphatase and protein-tyrosine phosphatase dephosphorylates PGP to form phosphatidylglycerol (PG). Last, cardiolipin synthase catalyzes the synthesis of cardiolipin by transferring a phosphatidyl group from a second CDP-diacylglycerol to PG. It requires a divalent metal cation cofactor.

References
PMID 16678169, PMID 21173190, PMID 22409430, PMID 16460752, PMID 24549054, PMID 7772607, PMID 14702039, PMID 17974005